Cardiolipin Biosynthesis CL(14:0/a-15:0/i-21:0/i-22:0) (PW204396)

Organism: Homo sapiens
Category: Metabolic

Description:
Cardiolipin (CL) is an important component of the inner mitochondrial membrane where it constitutes about 20% of the total lipid composition. It is essential for the optimal function of numerous enzymes that are involved in mitochondrial energy metabolism (Wikipedia). Cardiolipin biosynthesis occurs mainly in the mitochondria, but there also exists an alternative synthesis route for CDP-diacylglycerol that takes place in the endoplasmic reticulum. This second route may supplement this pathway. All membrane-localized enzymes are coloured dark green in the image. First, dihydroxyacetone phosphate (or glycerone phosphate) from glycolysis is used by the cytosolic enzyme glycerol-3-phosphate dehydrogenase [NAD(+)] to synthesize sn-glycerol 3-phosphate. Second, the mitochondrial outer membrane enzyme glycerol-3-phosphate acyltransferase esterifies an acyl-group to the sn-1 position of sn-glycerol 3-phosphate to form 1-acyl-sn-glycerol 3-phosphate (lysophosphatidic acid or LPA). Third, the enzyme 1-acyl-sn-glycerol-3-phosphate acyltransferase converts LPA into phosphatidic acid (PA or 1,2-diacyl-sn-glycerol 3-phosphate) by esterifying an acyl-group to the sn-2 position of the glycerol backbone. PA is then transferred to the inner mitochondrial membrane to continue cardiolipin synthesis. Fourth, magnesium-dependent phosphatidate cytidylyltransferase catalyzes the conversion of PA into CDP-diacylglycerol. Fifth, CDP-diacylglycerol--glycerol-3-phosphate 3-phosphatidyltransferase synthesizes phosphatidylglycerophosphate (PGP). Sixth, phosphatidylglycerophosphatase and protein-tyrosine phosphatase dephosphorylates PGP to form phosphatidylglycerol (PG). Last, cardiolipin synthase catalyzes the synthesis of cardiolipin by transferring a phosphatidyl group from a second CDP-diacylglycerol to PG. It requires a divalent metal cation cofactor.

Reactions among these elements:
1. Dihydroxyacetone phosphate + NADH => Glycerol 3-phosphate + NAD; enzyme: Glycerol-3-phosphate dehydrogenase [NAD(+)], cytoplasmic (GPD1)
2. Tetradecanoyl-CoA  + Glycerol 3-phosphate => Coenzyme A + LysoPA(14:0/0:0); enzyme: Glycerol-3-phosphate acyltransferase (GPAM), glycerol-3-phosphate acyltransferase

Proteins:
Glycerol-3-phosphate dehydrogenase [NAD(+)], cytoplasmic (GPD1, P21695); 1-Acyl-sn-glycerol-3-phosphate acyltransferase epsilon (AGPAT5, Q9NUQ2); Phosphatidate cytidylyltransferase 2 (CDS2, O95674); CDP-diacylglycerol--glycerol-3-phosphate 3-phosphatidyltransferase, mitochondrial (PGS1, Q32NB8); Phosphatidylglycerophosphatase and protein-tyrosine phosphatase 1 (PTPMT1, Q8WUK0); Cardiolipin synthase (CRLS1, Q9UJA2); Glycerol-3-phosphate acyltransferase

Genes in the diagram:
GPAM

Metabolites:
Anteisopentadecanoyl-CoA; CDP-DG(i-21:0/i-22:0); Coenzyme A; Cytidine monophosphate; Cytidine triphosphate; Dihydroxyacetone phosphate; Glycerol 3-phosphate; Hydrogen Ion; LysoPA(14:0/0:0); NAD; NADH; PG(16:0/16:0); Phosphate; Pyrophosphate; Tetradecanoyl-CoA ; Water

References:
PMID 16678169, PMID 21173190, PMID 22409430, PMID 18238778, PMID 16460752